Listeria_monocytogenes_FSL_J1-194_SEED_model (yw595/SEED), a genome-scale metabolic model of Listeria monocytogenes: subsystems with one or two reactions

Threonine degradation
1. L-Threonine acetaldehyde-lyase, EC 4.1.2.5
   L-Threonine <=> Glycine + Acetaldehyde  (cytosol)
   Genes: peg.3629

Ribitol, Xylitol, Arabitol, Mannitol and Sorbitol utilization
1. ATP:D-xylulose 5-phosphotransferase, EC 2.7.1.17
   ATP + D-Lyxulose <=> ADP + D-Xylulose5-phosphate  (cytosol)
   Genes: peg.831

Acetyl-CoA fermentation to Butyrate
1. Butanoyl-CoA:orthophosphate butanoyltransferase, EC 2.3.1.19
   Phosphate + H+ + Butyryl-CoA <=> CoA + Butanoylphosphate  (cytosol)
   Genes: peg.1245
2. ATP:butyrate 1-phosphotransferase, EC 2.7.2.7
   ATP + H+ + Butyrate <=> ADP + Butanoylphosphate  (cytosol)
   Genes: peg.1246

CMP-N-acetylneuraminate Biosynthesis
1. UDP-N-acetyl-D-glucosamine 2-epimerase, EC 5.1.3.14
   H2O + UDP-N-acetylglucosamine <=> UDP + N-Acetyl-D-mannosamine  (cytosol)
   Genes: (peg.2794) or (peg.2795)
2. ATP:N-acyl-D-mannosamine 6-phosphotransferase, EC 2.7.1.60
   ATP + N-Acetyl-D-mannosamine <=> ADP + N-Acetylmannosamine 6-phosphate  (cytosol)
   Genes: peg.3124

Alanine biosynthesis
1. L-Valine:2-oxoglutarate aminotransferase, EC 2.6.1.6
   2-Oxoglutarate + L-Valine <=> L-Glutamate + 3-Methyl-2-oxobutanoate  (cytosol)
   Genes: peg.756
2. L-Alanine racemase, EC 5.1.1.1
   L-Alanine <=> D-Alanine  (cytosol)
   Genes: peg.628

Dihydroxyacetone kinases
1. Phosphoenolpyruvate:glycerone phosphotransferase, EC 2.7.1.121
   Phosphoenolpyruvate + Glycerone <=> Pyruvate + Glycerone-phosphate  (cytosol)
   Genes: (peg.2999 and peg.785 and peg.786 and peg.787 and peg.788) or (peg.3000 and peg.785 and peg.786 and peg.787 and peg.788) or (peg.3001 and peg.785 and peg.786 and peg.787 and peg.788) or (peg.3677 and peg.785 and peg.786 and peg.787 and peg.788) or (peg.3678 and peg.785 and peg.786 and peg.787 and peg.788) or (peg.3681 and peg.785 and peg.786 and peg.787 and peg.788)

Methicillin resistance in Staphylococci
1. UDP-N-acetylmuramoyl-L-alanyl-D-glutamate:meso-2,6-, EC 6.3.2.13
   ATP + meso-2,6-Diaminopimelate + UDP-N-acetylmuramoyl-L-alanyl-D-glutamate => ADP + Phosphate + H+ + UDP-N-acetylmuramoyl-L-alanyl-D-gamma-glutamyl-meso-2-6-diaminopimelate  (cytosol)
   Genes: (peg.2161) or (peg.2162)

Riboflavin, FMN and FAD metabolism
1. ATP:riboflavin 5'-phosphotransferase, EC 2.7.1.26
   ATP + Riboflavin <=> ADP + FMN  (cytosol)
   Genes: (peg.1191) or (peg.1193) or (peg.442)
2. ATP:FMN adenylyltransferase, EC 2.7.7.2
   ATP + FMN => PPi + FAD  (cytosol)
   Genes: (peg.1191) or (peg.1193) or (peg.442)

D-ribose utilization
1. D-Ribose-5-phosphate ketol-isomerase, EC 5.3.1.6
   ribose-5-phosphate <=> D-Ribulose5-phosphate  (cytosol)
   Genes: (peg.150) or (peg.2963) or (peg.2977) or (peg.3674) or (peg.753)

Sucrose utilization
1. Sucrose:orthophosphate alpha-D-glucosyltransferase, EC 2.4.1.7
   Phosphate + H+ + Sucrose <=> D-Fructose + Glucose-1-phosphate  (cytosol)
   Genes: (peg.3554) or (peg.3555)
2. ATP:D-fructose 6-phosphotransferase, EC 2.7.1.1
   ATP + D-Fructose <=> ADP + D-fructose-6-phosphate  (cytosol)
   Genes: (peg.486) or (peg.537)

Butanol Biosynthesis
1. rxn02527, EC 1.1.1.-
   NADH + H+ + Butanal <=> NAD + n-Butanol  (cytosol)
   Genes: peg.220
2. Acetyl-CoA:formate C-acetyltransferase, EC 2.3.1.54
   Acetyl-CoA + Formate <=> CoA + Pyruvate  (cytosol)
   Genes: (peg.1292 and peg.1293) or (peg.1948) or (peg.1949)

Glycerol fermenation to 1,3-propanediol
1. Glycerol hydro-lyase, EC 4.2.1.30
   Glycerol => H2O + 3-Hydroxypropanal  (cytosol)
   Genes: (peg.947) or (peg.948) or (peg.949) or (peg.950)

Lysine degradation
1. L-Lysine carboxy-lyase, EC 4.1.1.18
   L-Lysine + H+ => CO2 + Cadaverine  (cytosol)
   Genes: peg.2998

Lactose and Galactose Uptake and Utilization
1. alpha-D-Glucose 1-epimerase, EC 5.1.3.3
   D-Glucose <=> beta-D-Glucose  (cytosol)
   Genes: peg.2724
2. D-Tagatose 1,6-bisphosphate triosephosphate lyase, EC 4.1.2.40
   D-Tagatose 1,6-biphosphate <=> Glycerone-phosphate + Glyceraldehyde3-phosphate  (cytosol)
   Genes: (peg.201) or (peg.202)

Methionine Salvage
1. 2-keto-4-methylthiobutyrate transamination, EC 2.6.1.5
   L-Glutamate + 4-methylthio 2-oxobutyrate <=> 2-Oxoglutarate + L-Methionine  (cytosol)
   Genes: peg.3603

Trehalose Biosynthesis
1. alpha,alpha-Trehalose:orthophosphate beta-D-glucosyltransferase, EC 2.4.1.64
   Phosphate + H+ + TRHL <=> D-Glucose + beta-D-Glucose 1-phosphate  (cytosol)
   Genes: (peg.2271) or (peg.3167)

D-Tagatose and Galactitol Utilization
1. Galactitol-1-phosphate:NAD oxidoreductase, EC 1.1.1.-, 1.1.1.251
   NAD + Galactitol 1-phosphate <=> NADH + H+ + D-Tagatose 6-phosphate  (cytosol)
   Genes: (peg.159) or (peg.2965) or (peg.2966)
2. ATP:D-tagatose-6-phosphate 1-phosphotransferase, EC 2.7.1.144
   ATP + D-Tagatose 6-phosphate <=> ADP + D-Tagatose 1,6-biphosphate  (cytosol)
   Genes: (peg.1513) or (peg.1514) or (peg.2238) or (peg.2556)

Nudix proteins (nucleoside triphosphate hydrolases)
1. dUTP nucleotidohydrolase, EC 3.6.1.23
   H2O + dUTP => PPi + dUMP  (cytosol)
   Genes: peg.1671

Fructose utilization
1. ATP:D-fructose-1-phosphate 6-phosphotransferase, EC 2.7.1.56
   ATP + D-fructose-1-phosphate <=> ADP + D-fructose-1,6-bisphosphate  (cytosol)
   Genes: (peg.2238) or (peg.2556)

Serine Biosynthesis
1. 3-Phospho-D-glycerate:NAD+ 2-oxidoreductase, EC 1.1.1.95
   NAD + 3-Phosphoglycerate <=> NADH + H+ + 3-Phosphonooxypyruvate  (cytosol)
   Genes: peg.3156 and peg.3157
2. 3-Phosphoserine:2-oxoglutarate aminotransferase, EC 2.6.1.52
   2-Oxoglutarate + phosphoserine <=> L-Glutamate + 3-Phosphonooxypyruvate  (cytosol)
   Genes: peg.3158

Mannose Metabolism
1. D-Mannose-6-phosphate ketol-isomerase, EC 5.3.1.8
   D-mannose-6-phosphate <=> D-fructose-6-phosphate  (cytosol)
   Genes: (peg.2257) or (peg.2258)

Threonine anaerobic catabolism gene cluster
1. ATP:acetate phosphotransferase, EC 2.7.2.1
   ATP + H+ + Propionate <=> ADP + Propionyl phosphate  (cytosol)
   Genes: (peg.1527) or (peg.964)
2. Acetyl-CoA:formate C-acetyltransferase, EC 2.3.1.54
   CoA + 2-Oxobutyrate <=> Formate + Propionyl-CoA  (cytosol)
   Genes: (peg.1292) or (peg.1948) or (peg.1949)

N-linked Glycosylation in Bacteria
1. UDPglucose 4-epimerase, EC 5.1.3.2
   UDP-glucose <=> UDP-galactose  (cytosol)
   Genes: peg.2725

Glycine cleavage system
1. glycine:lipoylprotein oxidoreductase (decarboxylating and, EC 1.4.4.2
   Glycine + H+ + Lipoylprotein => CO2 + S-Aminomethyldihydrolipoylprotein  (cytosol)
   Genes: (peg.1221) or (peg.1222) or (peg.1223)
2. S-aminomethyldihydrolipoylprotein:(6S)-tetrahydrofolate, EC 2.1.2.10
   Tetrahydrofolate + S-Aminomethyldihydrolipoylprotein => NH3 + 5-10-Methylenetetrahydrofolate + Dihydrolipolprotein  (cytosol)
   Genes: (peg.1218 and peg.2658) or (peg.1219 and peg.2658) or (peg.1220 and peg.2658)

Teichoic and lipoteichoic acids biosynthesis
1. CTP:sn-glycerol-3-phosphate cytidylyltransferase, EC 2.7.7.39
   CTP + Glycerol-3-phosphate <=> PPi + CDPglycerol  (cytosol)
   Genes: peg.893

Di-Inositol-Phosphate biosynthesis
1. myo-Inositol 1-phosphate phosphahydrolase, EC 3.1.3.25
   H2O + Inositol 1-phosphate => Phosphate + H+ + L-Inositol  (cytosol)
   Genes: peg.862

Arginine and Ornithine Degradation
1. L-Arginine iminohydrolase, EC 3.5.3.6
   H2O + L-Arginine => NH3 + Citrulline  (cytosol)
   Genes: peg.3258

Protection from Reactive Oxygen Species
1. hydrogen-peroxide:hydrogen-peroxide oxidoreductase, EC 1.11.1.21, 1.11.1.6
   2 H2O2 => 2 H2O + O2  (cytosol)
   Genes: peg.3115

Phenylalanine synthesis
1. Prephenate hydro-lyase (decarboxylating), EC 4.2.1.91
   H+ + Prephenate => H2O + CO2 + Phenylpyruvate  (cytosol)
   Genes: peg.1461

Glycerolipid and Glycerophospholipid Metabolism in Bacteria
1. ATP:(R)-glycerate 3-phosphotransferase, EC 2.7.1.31
   ATP + Glycerate <=> ADP + 3-Phosphoglycerate  (cytosol)
   Genes: (peg.3051) or (peg.3165) or (peg.3166)
2. Glycerol:NAD+ oxidoreductase, EC 1.1.1.2
   NAD + Glycerol <=> NADH + H+ + D-Glyceraldehyde  (cytosol)
   Genes: (peg.1598) or (peg.483) or (peg.968)

D-gluconate and ketogluconates metabolism
1. ATP:D-Gluconate 6-phosphotransferase, EC 2.7.1.12
   ATP + GLCN <=> ADP + 6-Phospho-D-gluconate  (cytosol)
   Genes: peg.3022

One-carbon metabolism by tetrahydropterines
1. 5-Formyltetrahydrofolate cyclo-ligase (ADP-forming), EC 6.3.3.2
   ATP + 5-Formyltetrahydrofolate => ADP + Phosphate + 5-10-Methenyltetrahydrofolate  (cytosol)
   Genes: (peg.1203) or (peg.1204)

Glutathione synthesis
1. L-Glutamate:L-cysteine gamma-ligase (ADP-forming), EC 6.3.2.2
   ATP + L-Glutamate + L-Cysteine => ADP + Phosphate + H+ + gamma-Glutamylcysteine  (cytosol)
   Genes: peg.3089
2. gamma-L-Glutamyl-L-cysteine:glycine ligase (ADP-forming), EC 6.3.2.3
   ATP + Glycine + gamma-Glutamylcysteine => ADP + Phosphate + GSH + H+  (cytosol)
   Genes: peg.3089

Fermentations: Lactate
1. (S)-Lactate:NAD+ oxidoreductase, EC 1.1.1.27
   NAD + L-Lactate <=> NADH + Pyruvate + H+  (cytosol)
   Genes: (peg.1459) or (peg.3400)

Ubiquinone Biosynthesis
1. rxn03397, EC 2.1.1.-
   S-Adenosyl-L-methionine + 2-Octaprenyl-6-methoxy-1,4-benzoquinone => S-Adenosyl-homocysteine + H+ + 2-Octaprenyl-3-methyl-6-methoxy-1,4-benzoquinone  (cytosol)
   Genes: peg.1966

Trehalose Uptake and Utilization
1. alpha,alpha-Trehalose-6-phosphate phosphoglucohydrolase, EC 3.2.1.93
   H2O + Trehalose 6-phosphate <=> D-Glucose + D-glucose-6-phosphate  (cytosol)
   Genes: (peg.1086) or (peg.600) or (peg.601)

Chitin and N-acetylglucosamine utilization
1. N-Acetyl-D-glucosamine-6-phosphate amidohydrolase, EC 3.5.1.25
   H2O + N-Acetyl-D-glucosamine 6-phosphate <=> Acetate + D-Glucosamine phosphate  (cytosol)
   Genes: (peg.2254) or (peg.2255) or (peg.729)

Hexitol degradation
1. D-sorbitol-6-phosphate:NAD 2-oxidoreductase, EC 1.1.1.140
   NAD + Sorbitol 6-phosphate <=> NADH + H+ + D-fructose-6-phosphate  (cytosol)
   Genes: peg.211
2. ATP:D-fructose-6-phosphate 1-phosphotransferase, EC 2.7.1.11
   ATP + D-fructose-6-phosphate <=> ADP + D-fructose-1,6-bisphosphate  (cytosol)
   Genes: (peg.1513) or (peg.1514)

Calvin-Benson cycle
1. Sedoheptulose 1,7-bisphosphate D-glyceraldehyde-3-phosphate-lyase, EC 4.1.2.13
   Sedoheptulose 1,7-bisphosphate <=> Glycerone-phosphate + D-Erythrose4-phosphate  (cytosol)
   Genes: peg.2833 and peg.2834 and peg.2835

Siderophore enterobactin biosynthesis and ferric enterbactin transport
1. Isochorismate pyruvate-hydrolase, EC 3.3.2.1
   H2O + Isochorismate => Pyruvate + 2,3-Dihydroxy-2,3-dihydrobenzoate  (cytosol)
   Genes: (peg.318) or (peg.319)

Serine-glyoxylate cycle
1. 5,10-Methenyltetrahydrofolate 5-hydrolase(decyclizing), EC 6.3.4.3
   H2O + 5-10-Methenyltetrahydrofolate <=> H+ + 10-Formyltetrahydrofolate  (cytosol)
   Genes: (peg.1234) or (peg.1895)

Ethanolamine utilization
1. Ethanolamine ammonia-lyase, EC 4.3.1.7
   Aminoethanol => NH3 + Acetaldehyde  (cytosol)
   Genes: (peg.973) or (peg.974)

Pyruvate:ferredoxin oxidoreductase
1. rxn05938, EC 1.2.7.1
   CO2 + Acetyl-CoA + H+ + Reducedferredoxin <=> CoA + Pyruvate + Oxidizedferredoxin  (cytosol)
   Genes: (peg.557) or (peg.558)

tRNA processing
1. Uracil hydro-lyase (adding D-ribose 5-phosphate), EC 4.2.1.70
   Uracil + ribose-5-phosphate <=> H2O + Pseudouridine 5'-phosphate  (cytosol)
   Genes: (peg.1854 and peg.1993 and peg.2563) or (peg.1993 and peg.2441 and peg.2563) or (peg.2891)

Murein hydrolase regulation and cell death
1. 2-Acetolactate carboxy-lyase, EC 4.1.1.5
   H+ + ALCTT => CO2 + ACTN  (cytosol)
   Genes: peg.2034 and peg.2035

Glu-tRNA(Gln) transamidation
1. L-Glutamate:tRNA(Glu) ligase (AMP-forming), EC 6.1.1.24
   ATP + L-Glutamate + H+ + tRNA-Glu => PPi + AMP + L-Glutamyl-tRNA-Glu  (cytosol)
   Genes: (peg.3526) or (peg.3527)

D-galactarate, D-glucarate and D-glycerate catabolism
1. (R)-Glycerate:NAD+ oxidoreductase, EC 1.1.1.60
   NAD + Glycerate <=> NADH + H+ + Tartronate semialdehyde  (cytosol)
   Genes: peg.790

Chorismate Synthesis
1. Chorismate pyruvatemutase, EC 5.4.99.5
   Chorismate => Prephenate  (cytosol)
   Genes: (peg.1553) or (peg.1554) or (peg.1960)
2. Prephenate:NAD+ oxidoreductase(decarboxylating), EC 1.3.1.43
   NAD + Prephenate => NADH + CO2 + p-hydroxyphenylpyruvate  (cytosol)
   Genes: peg.1957

tRNA modification Archaea Henri
1. GTP 7,8-8,9-dihydrolase, EC 3.5.4.16
   H2O + GTP => Formate + H+ + 7,8-Dihydroneopterin 3'-triphosphate  (cytosol)
   Genes: peg.1968

Biotin biosynthesis
1. Biotin:CoA ligase (AMP-forming), EC 6.2.1.11
   PPi + Biotinyl-5-AMP => ATP + H+ + BIOT  (cytosol)
   Genes: peg.1930